A KEGG organism pathway
Organism: Corynebacterium uterequi (Prokaryotes > Bacteria > Actinomycetota > Corynebacterium)
The steps and any description are KEGG's general ones. This genome's genes are matched to them by orthology.

[Reaction sequence 1 (genes listed for only part of it)]
Step 1: Sulfate => Adenylyl sulfate. ATP + Sulfate <=> Diphosphate + Adenylyl sulfate (R00529, EC 2.7.7.4). Catalysed by sulfate adenylyltransferase subunit 1: CUTER_10010; sulfate adenylyltransferase subunit 2: mmcV (CUTER_10015).
Step 2: Adenylyl sulfate => 3'-Phosphoadenylyl sulfate. Reaction R00509. No gene is listed for this step.
Step 3: 3'-Phosphoadenylyl sulfate => Sulfite. Thioredoxin + 3'-Phosphoadenylyl sulfate <=> Thioredoxin disulfide + Sulfite + Adenosine 3',5'-bisphosphate (R02021, EC 1.8.4.8). Catalysed by phosphoadenosine phosphosulfate reductase: cysH (CUTER_10020).
Step 4: Sulfite => Hydrogen sulfide. Hydrogen sulfide + 6 Oxidized ferredoxin + 3 H2O <=> Sulfite + 6 Reduced ferredoxin + 6 H+ (R00859, EC 1.8.7.1). Catalysed by sulfite reductase (ferredoxin): sir2 (CUTER_10030).

[Further reactions]
- Hydrogen sulfide => L-Cysteine. O-Acetyl-L-serine + Hydrogen sulfide <=> L-Cysteine + Acetate (R00897, EC 2.5.1.47). Catalysed by cysteine synthase: cysK (CUTER_09115).

This pathway is Sulfur cycle - Corynebacterium uterequi.
KEGG pathway cut01320
Class: Pathway map

[Modules complete in this genome]
- Cysteine biosynthesis, serine => cysteine (M00021)
